Fatty acid biosynthesis in Lactobacillus selangorensis
Subsystem of Lactobacillus selangorensis strain ATCC BAA-66 (Tjmoutinho/Lactobacillus), a genome-scale metabolic model of Lactobacillus selangorensis. It holds 3 reactions and 1 gene.
The model file names no subsystems; reactions are grouped by the subsystem or pathway that their identifiers have in BiGG, VMH, KEGG or MetaCyc, so a group may be only a fragment of its pathway.

reaction | equation | compartment | EC | gene rule | PMID
rxn00947_c: Palmitate:CoA ligase (AMP-forming) | ATP + CoA + Palmitate => PPi + AMP + H+ + Palmitoyl-CoA | cytosol | 6.2.1.3 | 81857_._3_._peg_._854 | -
rxn08766_c: FabH | CoA + CO2 + Acetoacetyl-ACP => Acetyl-CoA + Malonyl-acyl-carrierprotein- | cytosol | 2.3.1.180 | - | -
rxn09456_c: fatty-acyl-ACP hydrolase | ocdca + ACP => H2O + Octadecanoyl-ACP | cytosol | 3.1.2.14 | - | -